Generated by homology with MetaCyc database (JunGeng/Microbiota-D3): (5Z)-dodecenoate biosynthesis II
Organism: Dorea longicatena DSM 13814
4 reactions and 5 genes.

reaction | equation | compartment | EC | gene rule | PMID
RXN-18461: decanoate oxidase | Decanoyl-ACP + oxygen → hydrogen peroxide + O-(S-2E-decenoylpantetheine-4'-phosphoryl)-L-serine residue | system | 1.3.3.6 | NQ508_RS11890 [WP_006428221.1] | -
5.3.3.14-RXN: trans-2-decenoyl-ACP isomerase;(2E)-dec-2-enoyl-[acp] isomerase;trans-2-decenoyl-[acyl-carrier-protein] isomerase;trans-2-decenoyl-[acyl-carrier protein] isomerase | O-(S-2E-decenoylpantetheine-4'-phosphoryl)-L-serine residue ⇌ Cis-delta-3-decenoyl-ACPs | system | 5.3.3.14 | fabZ [WP_006428218.1] or NQ508_RS11890 [WP_006428221.1] | -
RXN0-2141: (5Z)-3-oxo-dodec-5-enoyl-[acp] synthase;beta-keto-cis-Delta5-dodecenoyl-[acp] synthase | Cis-delta-3-decenoyl-ACPs + Malonyl-acyl-carrierprotein- + H+ → Acyl carrier protein + CO2 + O-[S-3-oxo-(5Z-dodecenoylpantetheine)-4'-phosphoryl]-L-serine residue | system | 2.3.1.179, 2.3.1.41 | fabF [WP_006428216.1] | 11566998
RXN0-2142: 3-oxo-cis-Delta5-dodecenoyl-[acp] reductase | NADPH + H+ + O-[S-3-oxo-(5Z-dodecenoylpantetheine)-4'-phosphoryl]-L-serine residue → NADP+ + O-[S-(3R)-hydroxy-(5Z)-dodecenoylpantetheine-4'-phosphoryl]-L-serine residue | system | 1.1.1.100 | ymfI [WP_006426400.1] or WP_130096247.1 | -